Arginine and proline metabolism in an organism or community that the file does not name
Subsystem of Unknown_SEED_model (felipeg210303/B.-subtilis-FBA), a genome-scale metabolic model of an organism or community that the file does not name. It holds 24 reactions and 31 genes.
The model file names no subsystems; reactions are grouped by the subsystem or pathway that their identifiers have in BiGG, VMH, KEGG or MetaCyc, so a group may be only a fragment of its pathway.

1. Proline dehydrogenase (rxn09188), EC 1.5.99.8
   FAD + L-Proline <=> FADH2 + 1-Pyrroline-5-carboxylate  (cytosol)
   Genes: peg.3290

2. L-Proline:NADP+ 5-oxidoreductase (rxn00931), EC 1.5.1.2
   NADP + L-Proline <=> NADPH + H+ + 1-Pyrroline-5-carboxylate  (cytosol)
   Genes: (peg.1293) or (peg.1852) or (peg.2385)

3. L-Proline:NAD+ 5-oxidoreductase (rxn00929), EC 1.5.1.2
   NAD + L-Proline <=> NADH + H+ + 1-Pyrroline-5-carboxylate  (cytosol)
   Genes: (peg.1293) or (peg.1852) or (peg.2385) or (peg.321)

4. L-1-Pyrroline-3-hydroxy-5-carboxylate:NAD+ oxidoreductase (rxn03071), EC 1.5.1.12
   2 H2O + NAD + 3-Hydroxy-L-1-pyrroline-5-carboxylate <=> NADH + H+ + 4-Hydroxy-L-glutamate  (cytosol)
   Genes: (peg.3784) or (peg.322)

5. L-erythro-4-Hydroxyglutamate:NAD+ oxidoreductase (rxn03424), EC 1.5.1.12
   NADH + 2 H+ + 4-Hydroxy-L-glutamate <=> H2O + NAD + L-4-Hydroxyglutamatesemialdehyde  (cytosol)
   Genes: (peg.3784) or (peg.322)

6. 4-Guanidinobutanamide amidohydrolase (rxn02275), EC 3.5.1.4
   H2O + 4-Guanidinobutanamide => NH3 + 4-Guanidinobutanoate  (cytosol)
   Genes: peg.1359

7. 4-aminobutanal:NAD+ 1-oxidoreductase (rxn01851), EC 1.2.1.3
   H2O + NAD + 4-Aminobutanal <=> NADH + 2 H+ + GABA  (cytosol)
   Genes: (peg.735) or (peg.3801) or (peg.3991) or (peg.3888) or (peg.1936)

8. N2-Acetyl-L-ornithine:2-oxoglutarate aminotransferase (rxn01637), EC 2.6.1.11
   2-Oxoglutarate + N-Acetylornithine <=> L-Glutamate + 2-Acetamido-5-oxopentanoate  (cytosol)
   Genes: peg.1123

9. N2-Acetyl-L-ornithine:L-glutamate N-acetyltransferase (rxn01636), EC 2.3.1.35
   L-Glutamate + N-Acetylornithine <=> Ornithine + N-Acetyl-L-glutamate  (cytosol)
   Genes: peg.1121

10. Carbamoyl-phosphate:L-ornithine carbamoyltransferase (rxn01019), EC 2.1.3.3
   Ornithine + Carbamoylphosphate => Phosphate + 2 H+ + Citrulline  (cytosol)
   Genes: peg.1126

11. N2-Acetyl-L-ornithine amidohydrolase (rxn00469), EC 3.5.1.16
   H2O + N-Acetylornithine <=> Acetate + Ornithine  (cytosol)
   Genes: (peg.1975) or (peg.1537) or (peg.1007)

12. L-Ornithine:2-oxo-acid aminotransferase (rxn00467), EC 2.6.1.13
   2-Oxoglutarate + Ornithine <=> L-Glutamate + L-Glutamate5-semialdehyde  (cytosol)
   Genes: peg.4040

13. Acetyl-CoA:L-glutamate N-acetyltransferase (rxn00192), EC 2.3.1.1
   Acetyl-CoA + L-Glutamate => CoA + H+ + N-Acetyl-L-glutamate  (cytosol)
   Genes: peg.1121

14. ATP:N-acetyl-L-glutamate 5-phosphotransferase (rxn01917), EC 2.7.2.8
   ATP + H+ + N-Acetyl-L-glutamate <=> ADP + n-acetylglutamyl-phosphate  (cytosol)
   Genes: peg.1122

15. N-Acetyl-L-glutamate-5-semialdehyde:NADP+ 5-oxidoreductase (rxn02465), EC 1.2.1.38
   NADPH + n-acetylglutamyl-phosphate => NADP + Phosphate + 2-Acetamido-5-oxopentanoate  (cytosol)
   Genes: peg.1120

16. ATP:L-glutamate 5-phosphotransferase (rxn00179), EC 2.7.2.11
   ATP + L-Glutamate + H+ <=> ADP + L-Glutamyl 5-phosphate  (cytosol)
   Genes: (peg.1314) or (peg.1851)

17. L-Glutamate-5-semialdehyde:NADP+ 5-oxidoreductase (phosphorylationg) (rxn02373), EC 1.2.1.41
   NADPH + L-Glutamyl 5-phosphate => NADP + Phosphate + L-Glutamate5-semialdehyde  (cytosol)
   Genes: peg.1315

18. L-glutamate 5-semialdehyde dehydratase (spontaneous) (rxn02374)
   L-Glutamate5-semialdehyde => H2O + H+ + 1-Pyrroline-5-carboxylate  (cytosol)
   Genes: none (spontaneous)

19. L-Glutamate 5-semialdehyde:NAD+ oxidoreductase (rxn00183), EC 1.5.1.12
   H2O + NAD + L-Glutamate5-semialdehyde <=> NADH + L-Glutamate + 2 H+  (cytosol)
   Genes: (peg.3784) or (peg.322)

20. L-Arginine amidinohydrolase (rxn00394), EC 3.5.3.1
   H2O + L-Arginine <=> Ornithine + Urea  (cytosol)
   Genes: peg.4038

21. Agmatine amidinohydrolase (rxn00858), EC 3.5.3.11
   H2O + Agmatine <=> Urea + Putrescine  (cytosol)
   Genes: peg.3755

22. L-Arginine carboxy-lyase (rxn00405), EC 4.1.1.19
   L-Arginine + H+ => CO2 + Agmatine  (cytosol)
   Genes: (peg.1465) or (peg.27)

23. ATP:L-arginine N-phosphotransferase (rxn00396), EC 2.7.3.3
   ATP + L-Arginine <=> ADP + H+ + Phosphoarginine  (cytosol)
   Genes: GROWMATCH

24. Urea-1-carboxylate amidohydrolase (rxn00002), EC 3.5.1.54
   H2O + 3 H+ + Allophanate => 2 CO2 + 2 NH3  (cytosol)
   Genes: peg.409